AP022324 (sDiegoMart/coralme): Porphyrin and chlorophyll metabolism
Organism: an organism or community that the file does not name
6 reactions and 6 genes.
The model file names no subsystems; reactions are grouped by the subsystem or pathway that their identifiers have in BiGG, VMH, KEGG or MetaCyc, so a group may be only a fragment of its pathway.

- H+ + NADPH + Precorrin 6A -> NADP+ + Precorrin 6B in the cytosol. Precorrin-6A reductase (EC 1.3.1.54, 1.3.1.106), encoded by G_PA14_26460 [PPTS312_49760]. Rhea 23408, 23409; KEGG R05150; MetaNetX MNXR138688.
- 2 S-Adenosyl-L-methionine + Precorrin 6B -> 2 H+ + CO2 + 2 S-Adenosyl-L-homocysteine + Precorrin 8 in the cytosol. Precorrin-6Y C5,15-methyltransferase (decarboxylating) (EC 2.1.1.132), encoded by G_PA14_26480 [PPTS312_49740]. Rhea 17477, 17478; KEGG R05149; MetaNetX MNXR109355.
- S-Adenosyl-L-methionine + Precorrin 3B -> 3 H+ + S-Adenosyl-L-homocysteine + Precorrin 4 in the cytosol. Precorrin-3B C17-methyltransferase (EC 2.1.1.131, 3.7.1.12), encoded by G_PA14_26530 [PPTS312_49700]. Rhea 12761, 12762; KEGG R05180; MetaNetX MNXR138687.
- S-Adenosyl-L-methionine + Precorrin 4 -> H+ + S-Adenosyl-L-homocysteine + Precorrin 5 in the cytosol. Precorrin-4 C11-methyltransferase (EC 2.1.1.133, 2.1.1.271), encoded by G_PA14_25920 [PPTS312_28860]. Rhea 22012, 22013; KEGG R05181; MetaNetX MNXR138686.
- S-Adenosyl-L-methionine + Dihydrosirohydrochlorin -> H+ + S-Adenosyl-L-homocysteine + Precorrin 3 A in the cytosol. Precorrin-2 C20-methyltransferase (EC 2.1.1.130, 2.1.1.151), encoded by G_PA14_26510 [PPTS312_49710]. Rhea 16841, 16842; KEGG R03948; MetaNetX MNXR102394.
- ATP + H+ + Cob(I)yrinate a,c diamide -> Inorganic triphosphate + Adenosyl cobyrinate diamide in the cytosol. Cob(I)yrinic acid a,c-diamide adenosyltransferase (EC 2.5.1.17), encoded by G_PA14_47790 [PPTS312_17020]. MetaNetX MNXR96982.